One subsystem of AGORA2 Escherichia coli TW07793, a genome-scale metabolic model of Escherichia coli TW07793, version 2.01: 16 reactions and 13 genes.

- ATP + 5-Phospho-alpha-D-ribose 1-diphosphate → Diphosphate + 1-(5-Phosphoribosyl)-ATP in the cytosol. ATP phosphoribosyltransferase (EC 2.4.2.17), encoded by 869693.5.2392_1.peg.
- H2O + 1-(5-Phosphoribosyl)-ATP → H+ + Diphosphate + 1-(5-Phosphoribosyl)-AMP in the cytosol. phosphoribosyl-ATP pyrophosphatase (EC 3.6.1.31), encoded by 869693.5.2399_5_4.peg.
- H2O + 1-(5-Phosphoribosyl)-AMP → 1-(5-Phosphoribosyl)-5-[(5-phosphoribosylamino)methylideneamino]imidazole-4-carboxamide in the cytosol. phosphoribosyl-AMP cyclohydrolase (EC 3.5.4.19), encoded by 869693.5.2399_5_4.peg.
- 1-(5-Phosphoribosyl)-5-[(5-phosphoribosylamino)methylideneamino]imidazole-4-carboxamide ⇌ 5-[(5-phospho-1-deoxyribulos-1-ylamino)methylideneamino]-1-(5-phosphoribosyl)imidazole-4-carboxamide in the cytosol. 1-(5-phosphoribosyl)-5-[(5-phosphoribosylamino)methylideneamino)imidazole-4-carboxamide isomerase (EC 5.3.1.16), encoded by 869693.5.2397_6.peg.
- L-glutamine + 5-[(5-phospho-1-deoxyribulos-1-ylamino)methylideneamino]-1-(5-phosphoribosyl)imidazole-4-carboxamide → 5-Amino-1-(5-Phospho-D-ribosyl)imidazole-4-carboxamide + D-erythro-1-(Imidazol-4-yl)glycerol 3-phosphate + L-glutamate + H+ in the cytosol. Imidazole-glycerol-3-phosphate synthase (EC 2.4.2.-), encoded by 869693.5.2396_7.peg.
- D-erythro-1-(Imidazol-4-yl)glycerol 3-phosphate → H2O + 3-(Imidazol-4-yl)-2-oxopropyl phosphate in the cytosol. imidazoleglycerol-phosphate dehydratase (EC 4.2.1.19), encoded by 869693.5.2395_11_8.peg.
- 2-Oxoglutarate + L-Histidinol phosphate ⇌ L-glutamate + 3-(Imidazol-4-yl)-2-oxopropyl phosphate in the cytosol. Histidinol-phosphate aminotransferase (EC 2.6.1.9), encoded by 869693.5.2394_9.peg.
- H2O + L-Histidinol phosphate → L-Histidinol + phosphate in the cytosol. histidinol-phosphatase (EC 3.1.3.15), encoded by 869693.5.2395_11_8.peg.
- H2O + L-Histidinol + 2 NAD+ → 3 H+ + L-histidine + 2 NADH in the cytosol. histidinol dehydrogenase (EC 1.1.1.23), encoded by 869693.5.2393_15.peg.
- L-histidine → Ammonium + Urocanate in the cytosol. Histidase (EC 4.3.1.3), encoded by ECTW07793_RS03025.
- H2O + Urocanate → 4-Imidazolone-5-propanoate in the cytosol. Urocanase (EC 4.2.1.49), encoded by ECTW07793_RS03050.
- 4-Imidazolone-5-propanoate + H2O → N-Formimidoyl-L-glutamate + H+ in the cytosol. Imidazolonepropionase (EC 3.5.2.7), encoded by ECTW07793_RS03035.
- N-Formimidoyl-L-glutamate + H2O + H+ → Formamide + L-glutamate in the cytosol. formimidoylglutamase (EC 3.5.3.8), encoded by ECTW07793_RS03030.
- L-Histidinol + NAD+ ⇌ H+ + L-Histidinal + NADH in the cytosol. L-histidinol:NAD+ oxidoreductase, encoded by ECTW07793_RS09810.
- H2O + L-Histidinal + NAD+ → 2 H+ + L-histidine + NADH in the cytosol. L-histidinal:NAD+ oxidoreductase, encoded by ECTW07793_RS09810.
- H2O + Indole-3-acetamide → indole-3-acetate + Ammonium in the cytosol. iad[c] amidohydrolase (EC 3.5.1.4), encoded by ECTW07793_RS05760.

Subsystem: Histidine metabolism